Biosynthesis of secondary metabolites - Capsella rubella (pink shepherd's-purse) (part 5 of 6)
KEGG pathway crb01110
Organism: Capsella rubella (pink shepherd's-purse) (Eukaryotes > Plants > Eudicots > Mustard family)
Projected from a reference pathway through KEGG orthologs, so not all of it need apply to this organism.

Further reactions:
- Links Triacylglycerol and 1,2-Diacyl-sn-glycerol. Triacylglycerol + H2O <=> 1,2-Diacyl-sn-glycerol + Fatty acid (R02250, EC 3.1.1.3). Catalysed by TAG lipase / steryl ester hydrolase / phospholipase A2 / LPA acyltransferase: 17882739, 17886173.
- 1,2-Diacyl-sn-glycerol <=> Phosphatidate. Phosphatidate + H2O <=> 1,2-Diacyl-sn-glycerol + Orthophosphate (R02239, EC 3.1.3.4). Catalysed by phosphatidate phosphatase LPIN: 17877021, 17893415; diacylglycerol diphosphate phosphatase / phosphatidate phosphatase: 17885096, 17891710, 17892919, 17900131.
- Phosphatidylserine <=> Phosphatidylethanolamine. Phosphatidylserine <=> Phosphatidylethanolamine + CO2 (R02055, EC 4.1.1.65). Catalysed by phosphatidylserine decarboxylase: 17874758, 17879122, 17879145.
- Phosphatidylethanolamine <=> Phosphatidate. Phosphatidylethanolamine + H2O <=> Ethanolamine + Phosphatidate (R02051, EC 3.1.4.4). Catalysed by phospholipase D1/2: 17880551, 17883029, 17884420, 17890254, 17891175, 17891999, 17892276, 17896648, 17899184.
- Phosphatidate <=> CDP-diacylglycerol. CTP + Phosphatidate <=> Diphosphate + CDP-diacylglycerol (R01799, EC 2.7.7.41). Catalysed by phosphatidate cytidylyltransferase: 17879426, 17880565, 17886311, 17890422, 17896453.
- Phosphatidylcholine <=> Phosphatidate. Phosphatidylcholine + H2O <=> Phosphatidate + Choline (R01310, EC 3.1.4.4). Catalysed by phospholipase D1/2: 17880551, 17883029, 17884420, 17890254, 17891175, 17891999, 17892276, 17896648, 17899184.
- Phosphatidate <=> 1-Acyl-sn-glycerol 3-phosphate. Phosphatidate + CoA <=> 1-Acyl-sn-glycerol 3-phosphate + Acyl-CoA (R02241, EC 2.3.1.51). Catalysed by 1-acyl-sn-glycerol-3-phosphate acyltransferase: 17877974; lysocardiolipin and lysophospholipid acyltransferase: 17893787, 17894190; lysophospholipid acyltransferase: 17894413, 17898700; lysophosphatidic acid acyltransferase / lysophosphatidylinositol acyltransferase: 17885967, 17898616; TAG lipase / steryl ester hydrolase / phospholipase A2 / LPA acyltransferase: 17882739, 17886173.
- Phosphatidylcholine <=> 1,2-Diacyl-sn-glycerol. Phosphatidylcholine + H2O <=> 1,2-Diacyl-sn-glycerol + Choline phosphate (R01312, EC 3.1.4.3). Catalysed by phospholipase C: 17884902, 17888378, 17893062, 17893396, 17899115.
- 1,2-Diacyl-sn-glycerol <=> Phosphatidate. ATP + 1,2-Diacyl-sn-glycerol <=> ADP + Phosphatidate (R02240, EC 2.7.1.107). Catalysed by diacylglycerol kinase (ATP): 17876075, 17877182, 17878158, 17880666, 17883260, 17892249, 17893203.
- Links 1,2-Diacyl-sn-glycerol and Triacylglycerol. Phospholipid + 1,2-Diacyl-sn-glycerol <=> Lysophospholipid + Triacylglycerol (R05333, EC 2.3.1.158). Catalysed by phospholipid:diacylglycerol acyltransferase: 17881928, 17885438.
- Links Triacylglycerol and 1,2-Diacyl-sn-glycerol. Triacylglycerol + CoA <=> 1,2-Diacyl-sn-glycerol + Acyl-CoA (R02251, EC 2.3.1.20). Catalysed by diacylglycerol O-acyltransferase 1: 17891447; diacylglycerol O-acyltransferase 2, plant: 17886129; diacylglycerol O-acyltransferase 3, plant: 17897346; diacylglycerol/phytol O-acyltransferase: 17879912, 17880817, 17884986, 17886866, 17887396, 17892066, 17896493.
- Links 1,2-Diacyl-sn-glycerol and Sulfoquinovosyldiacylglycerol. UDP-6-sulfoquinovose + 1,2-Diacyl-sn-glycerol <=> Sulfoquinovosyldiacylglycerol + UDP (R06867). Catalysed by sulfoquinovosyltransferase: 17881635.
- Phosphatidylcholine <=> (9Z,12Z,15Z)-Octadecatrienoic acid. Phosphatidylcholine + H2O <=> 1-Acyl-sn-glycero-3-phosphocholine + (9Z,12Z,15Z)-Octadecatrienoic acid (R07859, EC 3.1.1.4). Catalysed by secretory phospholipase A2: 17892770; TAG lipase / steryl ester hydrolase / phospholipase A2 / LPA acyltransferase: 17882739, 17886173.
- Phosphatidylcholine <=> (9Z,12Z,15Z)-Octadecatrienoic acid. Phosphatidylcholine + H2O <=> 2-Acyl-sn-glycero-3-phosphocholine + (9Z,12Z,15Z)-Octadecatrienoic acid (R07860, EC 3.1.1.32). Catalysed by phospholipase A1: 17888304; phospholipase A1: 17879888, 17891537.
- Phosphatidylethanolamine <=> 1,2-Diacyl-sn-glycerol. Phosphatidylethanolamine + H2O <=> 1,2-Diacyl-sn-glycerol + Ethanolamine phosphate (R02052, EC 3.1.4.3). Catalysed by phospholipase C: 17884902, 17888378, 17893062, 17893396, 17899115.
- Phosphatidyl-N-methylethanolamine <=> Phosphatidyl-N-dimethylethanolamine. S-Adenosyl-L-methionine + Phosphatidyl-N-methylethanolamine <=> S-Adenosyl-L-homocysteine + Phosphatidyl-N-dimethylethanolamine (R03424, EC 2.1.1.71). Catalysed by phosphatidyl-N-methylethanolamine N-methyltransferase: 17894426.
- Phosphatidyl-N-dimethylethanolamine <=> Phosphatidylcholine. S-Adenosyl-L-methionine + Phosphatidyl-N-dimethylethanolamine <=> S-Adenosyl-L-homocysteine + Phosphatidylcholine (R01320, EC 2.1.1.71). Catalysed by phosphatidyl-N-methylethanolamine N-methyltransferase: 17894426.
- Phosphatidylethanolamine <=> 1,2-Diacyl-sn-glycerol. CDP-ethanolamine + 1,2-Diacyl-sn-glycerol <=> CMP + Phosphatidylethanolamine (R02057, EC 2.7.8.1). Catalysed by ethanolaminephosphotransferase: 17885380, 17899158.
- Phosphatidylserine <=> Phosphatidylethanolamine. Phosphatidylethanolamine + L-Serine <=> Phosphatidylserine + Ethanolamine (R07376, EC 2.7.8.29). Catalysed by phosphatidylserine synthase 2: 17897196.
- ADP <=> ATP. ATP + NDP <=> ADP + Nucleoside triphosphate (R00331, EC 2.7.4.6). Catalysed by nucleoside-diphosphate kinase: 17876255, 17880306, 17881134, 17882050, 17886659.
- L-Ornithine <=> L-Glutamate 5-semialdehyde. L-Ornithine + 2-Oxoglutarate <=> L-Glutamate 5-semialdehyde + L-Glutamate (R00667, EC 2.6.1.13). Catalysed by ornithine--oxo-acid transaminase: 17876959.
- L-Glutamate 5-semialdehyde <=> L-Glutamyl 5-phosphate. L-Glutamate 5-semialdehyde + Orthophosphate + NADP+ <=> L-Glutamyl 5-phosphate + NADPH + H+ (R03313, EC 1.2.1.41). Catalysed by delta-1-pyrroline-5-carboxylate synthetase: 17887352, 17888155.
- N-Acetyl-L-glutamate 5-semialdehyde <=> N-Acetyl-L-glutamate 5-phosphate. N-Acetyl-L-glutamate 5-semialdehyde + Orthophosphate + NADP+ <=> N-Acetyl-L-glutamate 5-phosphate + NADPH + H+ (R03443, EC 1.2.1.38). Catalysed by N-acetyl-gamma-glutamyl-phosphate reductase: 17890795.
- N-Methylputrescine <=> 1-Methylpyrrolinium. N-Methylputrescine + Oxygen + H+ <=> 1-Methylpyrrolinium + Hydrogen peroxide + Ammonia (R04027, EC 1.4.3.21). Catalysed by primary-amine oxidase: 17878690, 17882124, 17882190, 17889936, 17894129, 17898782, 17899462.
- S-Adenosylmethioninamine + Putrescine <=> Spermidine. S-Adenosylmethioninamine + Putrescine <=> 5'-Methylthioadenosine + Spermidine (R01920, EC 2.5.1.16). Catalysed by spermidine synthase: 17876641, 17894523, 17899930.
- sn-Glycerol 3-phosphate <=> Glycerone phosphate. sn-Glycerol 3-phosphate + NAD+ <=> Glycerone phosphate + NADH + H+ (R00842, EC 1.1.1.8). Catalysed by glycerol-3-phosphate dehydrogenase (NAD+): 17879182, 17889816, 17890309, 17892013.
- sn-Glycerol 3-phosphate <=> Glycerone phosphate. sn-Glycerol 3-phosphate + FAD <=> Glycerone phosphate + FADH2 (R00848, EC 1.1.5.3). Catalysed by glycerol-3-phosphate dehydrogenase: 17892939.
- sn-Glycerol 3-phosphate <=> 1-Acyl-sn-glycerol 3-phosphate. sn-Glycerol 3-phosphate + Acyl-CoA <=> 1-Acyl-sn-glycerol 3-phosphate + CoA (R00851, EC 2.3.1.15). Catalysed by glycerol-3-phosphate O-acyltransferase 3/4: 17876348; glycerol-3-phosphate acyltransferase: 17881073, 17881583, 17882670, 17888745, 17892656, 17893886, 17897851, 17898994, 17899022.
- sn-Glycerol 3-phosphate <=> 2-Acyl-sn-glycerol 3-phosphate. sn-Glycerol 3-phosphate + Acyl-CoA <=> 2-Acyl-sn-glycerol 3-phosphate + CoA (R06872, EC 2.3.1.198). Catalysed by glycerol-3-phosphate acyltransferase: 17881073, 17881583, 17882670, 17888745, 17892656, 17893886, 17897851, 17898994, 17899022.
- D-Ribulose 5-phosphate <=> D-Xylulose 5-phosphate (R01529, EC 5.1.3.1). Catalysed by ribulose-phosphate 3-epimerase: 17875421, 17895305.
- 4-Hydroxy-3-polyprenylbenzoate <=> 3,4-Dihydroxy-5-polyprenylbenzoate. 4-Hydroxy-3-polyprenylbenzoate + 2 Reduced [2Fe-2S] ferredoxin + Oxygen + 2 H+ <=> 3,4-Dihydroxy-5-polyprenylbenzoate + 2 Oxidized [2Fe-2S] ferredoxin + H2O (R08770, EC 1.14.15.45). Catalysed by 4-hydroxy-3-polyprenylbenzoate 5-hydroxylase / 2-methoxy-6-polyprenylphenol 4-hydroxylase: 17893204.
- 3,4-Dihydroxy-5-polyprenylbenzoate <=> 3-Methoxy-4-hydroxy-5-polyprenylbenzoate. 3,4-Dihydroxy-5-polyprenylbenzoate + S-Adenosyl-L-methionine <=> 3-Methoxy-4-hydroxy-5-polyprenylbenzoate + S-Adenosyl-L-homocysteine (R08771, EC 2.1.1.114). Catalysed by polyprenyldihydroxybenzoate methyltransferase / 3-demethylubiquinol 3-O-methyltransferase: 17889573.
- 3-Methoxy-4-hydroxy-5-polyprenylbenzoate <=> 2-Polyprenyl-6-methoxyphenol. 3-Methoxy-4-hydroxy-5-polyprenylbenzoate <=> 2-Polyprenyl-6-methoxyphenol + CO2 (R08772, EC 4.1.1.130). Catalysed by 4-hydroxy-3-methoxy-5-polyprenylbenzoate decarboxylase: 17886926.
- 2-Polyprenyl-6-methoxyphenol <=> 2-Polyprenyl-6-methoxy-1,4-benzoquinone. 2-Polyprenyl-6-methoxyphenol + Oxygen <=> 2-Polyprenyl-6-methoxy-1,4-benzoquinone + H2O (R08773, EC 1.14.13.-). Catalysed by 4-hydroxy-3-polyprenylbenzoate 5-hydroxylase / 2-methoxy-6-polyprenylphenol 4-hydroxylase: 17893204.
- 2-Polyprenyl-6-methoxy-1,4-benzoquinone <=> 2-Polyprenyl-3-methyl-6-methoxy-1,4-benzoquinone. 2-Polyprenyl-6-methoxy-1,4-benzoquinone + S-Adenosyl-L-methionine <=> 2-Polyprenyl-3-methyl-6-methoxy-1,4-benzoquinone + S-Adenosyl-L-homocysteine (R08774). Catalysed by 2-methoxy-6-polyprenyl-1,4-benzoquinol methylase: 17877360.
- 2-Polyprenyl-3-methyl-5-hydroxy-6-methoxy-1,4-benzoquinone <=> Ubiquinone. 2-Polyprenyl-3-methyl-5-hydroxy-6-methoxy-1,4-benzoquinone + S-Adenosyl-L-methionine <=> Ubiquinone + S-Adenosyl-L-homocysteine (R08781, EC 2.1.1.64). Catalysed by polyprenyldihydroxybenzoate methyltransferase / 3-demethylubiquinol 3-O-methyltransferase: 17889573.
- Indole-3-acetaldehyde oxime <=> S-(Indolylmethylthiohydroximoyl)-L-cysteine. Indole-3-acetaldehyde oxime + L-Cysteine + NADPH + Oxygen + H+ <=> S-(Indolylmethylthiohydroximoyl)-L-cysteine + NADP+ + 2 H2O (R08168, EC 1.14.14.45). Catalysed by aromatic aldoxime N-monooxygenase: 17879907.
- S-(Indolylmethylthiohydroximoyl)-L-cysteine <=> Indolylmethylthiohydroximate. S-(Indolylmethylthiohydroximoyl)-L-cysteine + H2O <=> Indolylmethylthiohydroximate + Pyruvate + Ammonia (R08170, EC 4.4.1.-). Catalysed by S-alkyl-thiohydroximate lyase SUR1: 17893781.
- D-Fructose 6-phosphate <=> D-Fructose 1,6-bisphosphate. ATP + D-Fructose 6-phosphate <=> ADP + D-Fructose 1,6-bisphosphate (R00756, EC 2.7.1.11). Catalysed by 6-phosphofructokinase 1: 17876211, 17876359, 17877540, 17878303, 17878415, 17887100, 17890192.
- D-Fructose 1,6-bisphosphate <=> Glycerone phosphate + D-Glyceraldehyde 3-phosphate (R01068, EC 4.1.2.13). Catalysed by fructose-bisphosphate aldolase, class I: 17878933, 17879380, 17879798, 17882768, 17886402, 17887009, 17888660, 17889665.
- D-Glyceraldehyde 3-phosphate <=> Glycerone phosphate (R01015, EC 5.3.1.1). Catalysed by triosephosphate isomerase (TIM): 17885978, 17887816.
- D-Glyceraldehyde 3-phosphate <=> 3-Phospho-D-glyceroyl phosphate. D-Glyceraldehyde 3-phosphate + Orthophosphate + NAD+ <=> 3-Phospho-D-glyceroyl phosphate + NADH + H+ (R01061, EC 1.2.1.12). Catalysed by glyceraldehyde 3-phosphate dehydrogenase (phosphorylating): 17893536, 17894806, 17899687, 17900036.
- D-Glyceraldehyde 3-phosphate + D-Fructose 6-phosphate <=> D-Erythrose 4-phosphate + D-Xylulose 5-phosphate. D-Fructose 6-phosphate + D-Glyceraldehyde 3-phosphate <=> D-Erythrose 4-phosphate + D-Xylulose 5-phosphate (R01067, EC 2.2.1.1). Catalysed by transketolase: 17881536, 17885909, 17887628.
- D-Glyceraldehyde 3-phosphate + Sedoheptulose 7-phosphate <=> D-Xylulose 5-phosphate + D-Ribose 5-phosphate. Sedoheptulose 7-phosphate + D-Glyceraldehyde 3-phosphate <=> D-Ribose 5-phosphate + D-Xylulose 5-phosphate (R01641, EC 2.2.1.1). Catalysed by transketolase: 17881536, 17885909, 17887628.
- D-Ribose 5-phosphate <=> 5-Phospho-alpha-D-ribose 1-diphosphate. ATP + D-Ribose 5-phosphate <=> AMP + 5-Phospho-alpha-D-ribose 1-diphosphate (R01049, EC 2.7.6.1). Catalysed by ribose-phosphate pyrophosphokinase: 17888947, 17889907, 17900452.
- D-Ribose 5-phosphate <=> D-Ribulose 5-phosphate (R01056, EC 5.3.1.6). Catalysed by ribose 5-phosphate isomerase A: 17877318, 17884870, 17893815, 17894212.
- D-Glyceraldehyde 3-phosphate + Sedoheptulose 7-phosphate <=> D-Erythrose 4-phosphate + D-Fructose 6-phosphate. Sedoheptulose 7-phosphate + D-Glyceraldehyde 3-phosphate <=> D-Erythrose 4-phosphate + D-Fructose 6-phosphate (R08575, EC 2.2.1.2). Catalysed by transaldolase: 17881465, 17898357.
- D-Fructose 6-phosphate <=> D-Fructose 1,6-bisphosphate. D-Fructose 1,6-bisphosphate + H2O <=> D-Fructose 6-phosphate + Orthophosphate (R00762, EC 3.1.3.11). Catalysed by fructose-1,6-bisphosphatase I: 17874985, 17887135, 17897846.
- D-Fructose 6-phosphate <=> D-Fructose 1,6-bisphosphate. Diphosphate + D-Fructose 6-phosphate <=> Orthophosphate + D-Fructose 1,6-bisphosphate (R00764, EC 2.7.1.90). Catalysed by diphosphate-dependent phosphofructokinase: 17884217, 17895028, 17897353, 17900458.
- 2-Oxoadipate <=> Glutaryl-CoA. 2-Oxoadipate + CoA + NAD+ <=> Glutaryl-CoA + CO2 + NADH + H+ (R01933, EC 1.2.1.-). Catalysed by dihydrolipoyl dehydrogenase: 17880512, 17890612, 17893862, 17899685; 2-oxoglutarate dehydrogenase E2 component (dihydrolipoamide succinyltransferase): 17875617, 17879247.
- L-2-Aminoadipate 6-semialdehyde <=> N6-(L-1,3-Dicarboxypropyl)-L-lysine. N6-(L-1,3-Dicarboxypropyl)-L-lysine + NAD+ + H2O <=> L-Glutamate + L-2-Aminoadipate 6-semialdehyde + NADH + H+ (R02313, EC 1.5.1.9). Catalysed by alpha-aminoadipic semialdehyde synthase: 111829356, 17877973.
- N6-(L-1,3-Dicarboxypropyl)-L-lysine <=> L-Lysine. N6-(L-1,3-Dicarboxypropyl)-L-lysine + NADP+ + H2O <=> L-Lysine + 2-Oxoglutarate + NADPH + H+ (R00716, EC 1.5.1.8). Catalysed by alpha-aminoadipic semialdehyde synthase: 111829356, 17877973.
- L-2-Aminoadipate <=> L-2-Aminoadipate 6-semialdehyde. L-2-Aminoadipate 6-semialdehyde + NAD+ + H2O <=> L-2-Aminoadipate + NADH + H+ (R03102, EC 1.2.1.31). Catalysed by aldehyde dehydrogenase family 7 member A1: 17897673.
- L-2-Aminoadipate <=> L-2-Aminoadipate 6-semialdehyde. L-2-Aminoadipate 6-semialdehyde + NADP+ + H2O <=> L-2-Aminoadipate + NADPH + H+ (R03103, EC 1.2.1.31). Catalysed by aldehyde dehydrogenase family 7 member A1: 17897673.
- Indole <=> L-Tryptophan. L-Serine + Indole <=> L-Tryptophan + H2O (R00674, EC 4.2.1.20). Catalysed by tryptophan synthase alpha chain: 17884150, 17884716; tryptophan synthase beta chain: 17877315, 17880232, 17900524; tryptophan synthase beta chain: 17878032.
- S-Adenosyl-L-methionine <=> S-Adenosylmethioninamine. S-Adenosyl-L-methionine + H+ <=> S-Adenosylmethioninamine + CO2 (R00178, EC 4.1.1.50). Catalysed by S-adenosylmethionine decarboxylase: 111828540, 17883770, 17885953, 17892197.
- Gibberellin A9 <=> Gibberellin A51. Gibberellin A9 + 2-Oxoglutarate + Oxygen <=> Gibberellin A51 + Succinate + CO2 (R06337, EC 1.14.11.13). Catalysed by gibberellin 2beta-dioxygenase: 17875619, 17879009, 17889792, 17893555, 17895174, 17897166, 17897766, 17898674, 17898739.
- Gibberellin A51 <=> Gibberellin A51-catabolite (R06343, EC 1.14.11.13). Catalysed by gibberellin 2beta-dioxygenase: 17875619, 17879009, 17889792, 17893555, 17895174, 17897166, 17897766, 17898674, 17898739.
- L-Arginine <=> Urea + L-Ornithine. L-Arginine + H2O <=> L-Ornithine + Urea (R00551, EC 3.5.3.1). Catalysed by arginase: 17881431, 17882100.
- L-Arginine <=> Agmatine. L-Arginine <=> Agmatine + CO2 (R00566, EC 4.1.1.19). Catalysed by arginine decarboxylase: 17878734, 17891644.
- Agmatine <=> N-Carbamoylputrescine. Agmatine + H2O <=> N-Carbamoylputrescine + Ammonia (R01416, EC 3.5.3.12). Catalysed by agmatine deiminase: 17881786.
- Isocitrate <=> 2-Oxoglutarate. Isocitrate + NAD+ <=> 2-Oxoglutarate + CO2 + NADH + H+ (R00709, EC 1.1.1.41). Catalysed by isocitrate dehydrogenase (NAD+): 17877466, 17879711, 17884216, 17891010, 17893809.
- Isocitrate <=> Oxalosuccinate. Isocitrate + NADP+ <=> Oxalosuccinate + NADPH + H+ (R01899, EC 1.1.1.42). Catalysed by isocitrate dehydrogenase: 17882928, 17895964, 17897825.
- Oxalosuccinate <=> 2-Oxoglutarate. Oxalosuccinate <=> 2-Oxoglutarate + CO2 (R00268, EC 1.1.1.42). Catalysed by isocitrate dehydrogenase: 17882928, 17895964, 17897825.
- (S)-Malate <=> Fumarate. (S)-Malate <=> Fumarate + H2O (R01082, EC 4.2.1.2). Catalysed by fumarate hydratase, class II: 17874964, 17889345.
- D-Glucose 1-phosphate <=> ADP-glucose. ADP-glucose + H2O <=> AMP + D-Glucose 1-phosphate (R00951, EC 3.6.1.21). Catalysed by ADP-sugar diphosphatase: 17882379.
- D-Glucose 1-phosphate <=> alpha-D-Glucose 6-phosphate (R00959, EC 5.4.2.2). Catalysed by phosphoglucomutase: 17875171, 17895909, 17900361.
- alpha-D-Glucose 6-phosphate <=> beta-D-Glucose 6-phosphate (R02739, EC 5.1.3.15, 5.3.1.9). Catalysed by glucose-6-phosphate 1-epimerase: 17876382, 17876434, 17877647, 17879899, 17884276, 17886421, 17891262; glucose-6-phosphate isomerase: 17875467, 17879752.
- beta-D-Glucose 6-phosphate <=> D-Glucono-1,5-lactone 6-phosphate. beta-D-Glucose 6-phosphate + NADP+ <=> D-Glucono-1,5-lactone 6-phosphate + NADPH + H+ (R02736, EC 1.1.1.363, 1.1.1.49). Catalysed by glucose-6-phosphate 1-dehydrogenase: 17877582, 17877944, 17882128, 17887291, 17898694, 17899849.
- D-Glucono-1,5-lactone 6-phosphate <=> 6-Phospho-D-gluconate. D-Glucono-1,5-lactone 6-phosphate + H2O <=> 6-Phospho-D-gluconate (R02035, EC 3.1.1.31). Catalysed by 6-phosphogluconolactonase: 17882132, 17882486, 17884272, 17898004.
- 6-Phospho-D-gluconate <=> D-Ribulose 5-phosphate. 6-Phospho-D-gluconate + NADP+ <=> D-Ribulose 5-phosphate + CO2 + NADPH + H+ (R01528, EC 1.1.1.44). Catalysed by 6-phosphogluconate dehydrogenase: 17877984, 17891102, 17894748.
- 6-Phospho-D-gluconate <=> D-Ribulose 5-phosphate. 6-Phospho-D-gluconate + NAD+ <=> D-Ribulose 5-phosphate + CO2 + NADH + H+ (R10221, EC 1.1.1.343). Catalysed by 6-phosphogluconate dehydrogenase: 17877984, 17891102, 17894748.
- beta-D-Glucose 6-phosphate <=> D-Glucono-1,5-lactone 6-phosphate. beta-D-Glucose 6-phosphate + NAD+ <=> D-Glucono-1,5-lactone 6-phosphate + NADH + H+ (R10907, EC 1.1.1.363). Catalysed by glucose-6-phosphate 1-dehydrogenase: 17877582, 17877944, 17882128, 17887291, 17898694, 17899849.
- alpha-D-Glucose 6-phosphate <=> beta-D-Fructose 6-phosphate (R02740, EC 5.3.1.9). Catalysed by glucose-6-phosphate isomerase: 17875467, 17879752.
- alpha-D-Glucose 6-phosphate <=> D-Fructose 6-phosphate (R13199, EC 5.3.1.9). Catalysed by glucose-6-phosphate isomerase: 17875467, 17879752.
- D-Glucose 1-phosphate <=> D-Glucose 6-phosphate (R08639, EC 5.4.2.2). Catalysed by phosphoglucomutase: 17875171, 17895909, 17900361.
- D-Glucose 6-phosphate <=> D-Glucose. ATP + D-Glucose <=> ADP + D-Glucose 6-phosphate (R00299, EC 2.7.1.1). Catalysed by hexokinase: 17880070, 17880873, 17891119, 17891428, 17897056, 17899502.
- D-Gluconic acid <=> 6-Phospho-D-gluconate. ATP + D-Gluconic acid <=> ADP + 6-Phospho-D-gluconate (R01737, EC 2.7.1.12). Catalysed by gluconokinase: 17893103.
- D-Glucose 6-phosphate <=> D-Fructose 6-phosphate (R00771, EC 5.3.1.9). Catalysed by glucose-6-phosphate isomerase: 17875467, 17879752.
- D-Glucose 6-phosphate <=> 1D-myo-Inositol 3-phosphate (R07324, EC 5.5.1.4). Catalysed by myo-inositol-1-phosphate synthase: 17880393, 17883616, 17887561.
- 1D-myo-Inositol 3-phosphate <=> myo-Inositol. 1D-myo-Inositol 3-phosphate + H2O <=> myo-Inositol + Orthophosphate (R01187, EC 3.1.3.25). Catalysed by myo-inositol-1(or 4)-monophosphatase: 17899328; inositol-phosphate phosphatase / L-galactose 1-phosphate phosphatase: 17892437; inositol-phosphate phosphatase / L-galactose 1-phosphate phosphatase / histidinol-phosphatase: 17879544.
- 1D-myo-Inositol 3-phosphate <=> myo-Inositol. ATP + myo-Inositol <=> ADP + 1D-myo-Inositol 3-phosphate (R07279, EC 2.7.1.64). Catalysed by 1D-myo-inositol 3-kinase: 17875027.
- Starch <=> D-Glucose 1-phosphate. Starch + Orthophosphate <=> Amylose + D-Glucose 1-phosphate (R02111, EC 2.4.1.1). Catalysed by glycogen phosphorylase: 17886565, 17887060; 4-alpha-glucanotransferase: 17874656, 17887931.
- Starch <=> Maltose + Dextrin. Starch <=> Dextrin + Maltose (R02112, EC 3.2.1.1, 3.2.1.2). Catalysed by alpha-amylase: 17879723, 17894339, 17894648; beta-amylase: 17877106, 17879270, 17880413, 17883487, 17889672, 17890392, 17893413.
- Maltodextrin <=> Maltose. Maltodextrin + H2O <=> Maltose (R11262, EC 3.2.1.1, 3.2.1.2). Catalysed by alpha-amylase: 17879723, 17894339, 17894648; beta-amylase: 17877106, 17879270, 17880413, 17883487, 17889672, 17890392, 17893413.
- alpha,alpha-Trehalose <=> D-Glucose. alpha,alpha-Trehalose + H2O <=> 2 D-Glucose (R00010, EC 3.2.1.28). Catalysed by alpha,alpha-trehalase: 17878236.
- Naringenin <=> Eriodictyol. Naringenin + [Reduced NADPH---hemoprotein reductase] + Oxygen <=> Eriodictyol + [Oxidized NADPH---hemoprotein reductase] + H2O (R02442, EC 1.14.14.82). Catalysed by flavonoid 3'-monooxygenase: 17881114.
- Eriodictyol <=> Taxifolin. Eriodictyol + 2-Oxoglutarate + Oxygen <=> Taxifolin + Succinate + CO2 (R03640, EC 1.14.11.9). Catalysed by naringenin 3-dioxygenase: 17885266.
- Taxifolin <=> Quercetin. Taxifolin + 2-Oxoglutarate + Oxygen <=> Quercetin + Succinate + CO2 + H2O (R02160, EC 1.14.20.6). Catalysed by flavonol synthase: 17874951, 17874978, 17875062, 17875365, 17875649, 17876064, 17876240, 17876394, 17876899, 17884061, 17887601.
- Quercetin <=> Isoquercitrin. UDP-glucose + Quercetin <=> UDP + Isoquercitrin (R02158, EC 2.4.1.91). Catalysed by flavonol 3-O-glucosyltransferase: 17881145.
- Dihydromyricetin <=> Myricetin. Dihydromyricetin + 2-Oxoglutarate + Oxygen <=> Myricetin + Succinate + CO2 + H2O (R06539, EC 1.14.20.6). Catalysed by flavonol synthase: 17874951, 17874978, 17875062, 17875365, 17875649, 17876064, 17876240, 17876394, 17876899, 17884061, 17887601.
- Pentahydroxyflavanone <=> Dihydromyricetin. Pentahydroxyflavanone + 2-Oxoglutarate + Oxygen <=> Dihydromyricetin + Succinate + CO2 (R05039, EC 1.14.11.9). Catalysed by naringenin 3-dioxygenase: 17885266.
- Apigenin <=> Luteolin. Apigenin + [Reduced NADPH---hemoprotein reductase] + Oxygen <=> Luteolin + [Oxidized NADPH---hemoprotein reductase] + H2O (R06537, EC 1.14.14.82). Catalysed by flavonoid 3'-monooxygenase: 17881114.
- Succinate <=> Succinyl-CoA. GTP + Succinate + CoA <=> GDP + Orthophosphate + Succinyl-CoA (R00432, EC 6.2.1.4). Catalysed by succinyl-CoA synthetase alpha subunit: 17883642, 17884077; succinyl-CoA synthetase beta subunit: 17893189.
- Succinate <=> Succinyl-CoA. ITP + Succinate + CoA <=> IDP + Orthophosphate + Succinyl-CoA (R00727, EC 6.2.1.4). Catalysed by succinyl-CoA synthetase alpha subunit: 17883642, 17884077; succinyl-CoA synthetase beta subunit: 17893189.
- Succinate <=> Fumarate. Quinone + Succinate <=> Hydroquinone + Fumarate (R02164, EC 1.3.5.1). Catalysed by succinate dehydrogenase (ubiquinone) flavoprotein subunit: 17877268, 17890947; succinate dehydrogenase (ubiquinone) iron-sulfur subunit: 17877323, 17877811, 17886248; succinate dehydrogenase (ubiquinone) cytochrome b560 subunit: 17881200, 17892870; succinate dehydrogenase (ubiquinone) subunit 4: 17890215.
- O-Phospho-L-homoserine <=> L-Cystathionine. O-Phospho-L-homoserine + L-Cysteine <=> L-Cystathionine + Orthophosphate (R13363, EC 2.5.1.160). Catalysed by plant cystathionine gamma-synthase: 17891341.
- L-Threonine <=> Glycine. L-Threonine <=> Glycine + Acetaldehyde (R00751, EC 4.1.2.48). Catalysed by threonine aldolase: 17893492, 17899126.
- L-Threonine <=> 2-Oxobutanoate. L-Threonine <=> 2-Oxobutanoate + Ammonia (R00996, EC 4.3.1.19). Catalysed by threonine dehydratase: 17891676.
- Abscisate <=> 8'-Hydroxyabscisate. Abscisate + [Reduced NADPH---hemoprotein reductase] + Oxygen <=> 8'-Hydroxyabscisate + [Oxidized NADPH---hemoprotein reductase] + H2O (R07202, EC 1.14.14.137). Catalysed by (+)-abscisic acid 8'-hydroxylase: 17874776, 17880652, 17887641, 17892766.
- Abscisate <=> Abscisic acid glucose ester. Abscisic acid glucose ester + H2O <=> D-Glucose + Abscisate (R09723, EC 3.2.1.175). Catalysed by beta-D-glucopyranosyl abscisate beta-glucosidase: 17897051.
- dTDP-L-rhamnose <=> dTDP-4-oxo-6-deoxy-D-glucose. dTDP-L-rhamnose + NADP+ <=> dTDP-4-oxo-6-deoxy-D-glucose + NADPH + H+ (R08935, EC 1.1.1.-). Catalysed by 3,5-epimerase/4-reductase: 17895890.
- Geranyl diphosphate <=> Myrcene. Geranyl diphosphate <=> Myrcene + Diphosphate (R02009, EC 4.2.3.15). Catalysed by myrcene/ocimene synthase: 17889158, 17889311.
- Geranyl diphosphate <=> (-)-alpha-Terpineol. Geranyl diphosphate + H2O <=> (-)-alpha-Terpineol + Diphosphate (R06421, EC 4.2.3.108). Catalysed by 1,8-cineole synthase: 17886577.
- (-)-alpha-Terpineol <=> 1,8-Cineole (R06422, EC 4.2.3.108). Catalysed by 1,8-cineole synthase: 17886577.
- Geranyl diphosphate <=> all-trans-Nonaprenyl diphosphate. Geranyl diphosphate + 7 Isopentenyl diphosphate <=> all-trans-Nonaprenyl diphosphate + 7 Diphosphate (R09250, EC 2.5.1.84). Catalysed by all-trans-nonaprenyl-diphosphate synthase: 17894671, 17896965.
- delta-Carotene <=> epsilon-Carotene (R07840, EC 5.5.1.18). Catalysed by lycopene epsilon-cyclase: 17874924.
- beta-Carotene <=> 9-cis-beta-Carotene (R10282, EC 5.2.1.14). Catalysed by beta-carotene isomerase: 17896826.
- 9-cis-beta-Carotene <=> 9-cis-10'-Apo-beta-carotenal. 9-cis-beta-Carotene + Oxygen <=> 9-cis-10'-Apo-beta-carotenal + beta-Ionone (R10557, EC 1.13.11.68). Catalysed by 9-cis-beta-carotene 9',10'-cleaving dioxygenase: 17888551.
- 9-cis-10'-Apo-beta-carotenal <=> Carlactone. 9-cis-10'-Apo-beta-carotenal + 2 Oxygen <=> Carlactone + (2E,4E,6E)-7-Hydroxy-4-methylhepta-2,4,6-trienal (R10558, EC 1.13.11.69). Catalysed by carlactone synthase / all-trans-10'-apo-beta-carotenal 13,14-cleaving dioxygenase: 17880263.
- Links Echinenone and 3'-Hydroxyechinenone. Echinenone + 2 Reduced ferredoxin + H+ + Oxygen <=> 3'-Hydroxyechinenone + 2 Oxidized ferredoxin + H2O (R07561, EC 1.14.15.24). Catalysed by beta-carotene 3-hydroxylase: 17875800, 17877995.
- Links 3'-Hydroxyechinenone and Adonixanthin. 3'-Hydroxyechinenone + 2 Reduced ferredoxin + H+ + Oxygen <=> Adonixanthin + 2 Oxidized ferredoxin + H2O (R07569, EC 1.14.15.24). Catalysed by beta-carotene 3-hydroxylase: 17875800, 17877995.
- Echinenone <=> 3-Hydroxyechinenone. Echinenone + 2 Reduced ferredoxin + H+ + Oxygen <=> 3-Hydroxyechinenone + 2 Oxidized ferredoxin + H2O (R07562, EC 1.14.15.24). Catalysed by beta-carotene 3-hydroxylase: 17875800, 17877995.
- 3-Hydroxyechinenone <=> Adonixanthin. 3-Hydroxyechinenone + 2 Reduced ferredoxin + H+ + Oxygen <=> Adonixanthin + 2 Oxidized ferredoxin + H2O (R07570, EC 1.14.15.24). Catalysed by beta-carotene 3-hydroxylase: 17875800, 17877995.
- Dihydrokaempferol <=> Taxifolin. Dihydrokaempferol + [Reduced NADPH---hemoprotein reductase] + Oxygen <=> Taxifolin + [Oxidized NADPH---hemoprotein reductase] + H2O (R03124, EC 1.14.14.82). Catalysed by flavonoid 3'-monooxygenase: 17881114.
- Dihydrokaempferol <=> Kaempferol. Dihydrokaempferol + 2-Oxoglutarate + Oxygen <=> Kaempferol + Succinate + CO2 + H2O (R03126, EC 1.14.20.6). Catalysed by flavonol synthase: 17874951, 17874978, 17875062, 17875365, 17875649, 17876064, 17876240, 17876394, 17876899, 17884061, 17887601.
- Kaempferol <=> Quercetin. Kaempferol + [Reduced NADPH---hemoprotein reductase] + Oxygen <=> Quercetin + [Oxidized NADPH---hemoprotein reductase] + H2O (R06538, EC 1.14.14.82). Catalysed by flavonoid 3'-monooxygenase: 17881114.
- Kaempferol <=> Kaempferol 3-O-glucoside. Kaempferol + UDP-glucose <=> Kaempferol 3-O-glucoside + UDP (R06611, EC 2.4.1.91). Catalysed by flavonol 3-O-glucosyltransferase: 17881145.
- cis-3,4-Leucopelargonidin <=> Dihydrokaempferol. cis-3,4-Leucopelargonidin + 2-Oxoglutarate + Oxygen <=> Dihydrokaempferol + Succinate + CO2 + H2O (R06540, EC 1.14.20.4). Catalysed by anthocyanidin synthase: 17880425.
- Fe-coproporphyrin III <=> Coproporphyrin III. Fe-coproporphyrin III + 2 H+ <=> Coproporphyrin III + Fe2+ (R11329, EC 4.99.1.9). Catalysed by protoporphyrin/coproporphyrin ferrochelatase: 17884121, 17889538.
- Aminofructose 6-phosphate <=> Iminoerythrose 4-phosphate. Aminofructose 6-phosphate + D-Ribose 5-phosphate <=> Iminoerythrose 4-phosphate + Sedoheptulose 7-phosphate (R06590, EC 2.2.1.1). Catalysed by transketolase: 17881536, 17885909, 17887628.
- Cadaverine <=> 5-Aminopentanal. Cadaverine + H2O + Oxygen <=> 5-Aminopentanal + Ammonia + Hydrogen peroxide (R06740, EC 1.4.3.21). Catalysed by primary-amine oxidase: 17878690, 17882124, 17882190, 17889936, 17894129, 17898782, 17899462.
- AMP <=> ADP. ADP + H2O <=> AMP + Orthophosphate (R00122, EC 3.6.1.5). Catalysed by apyrase: 17885133, 17887118, 17898743, 17899049; apyrase: 17882206, 17891258.
- AMP <=> ADP. ATP + AMP <=> 2 ADP (R00127, EC 2.7.4.3). Catalysed by adenylate kinase: 17876393, 17876914, 17877276, 17877464, 17888579, 17890363, 17893654; adenylate kinase: 17891368.
- AMP <=> IMP. AMP + H2O <=> IMP + Ammonia (R00181, EC 3.5.4.6). Catalysed by AMP deaminase: 17889564.
- IMP <=> 1-(5'-Phosphoribosyl)-5-formamido-4-imidazolecarboxamide. IMP + H2O <=> 1-(5'-Phosphoribosyl)-5-formamido-4-imidazolecarboxamide (R01127, EC 3.5.4.10). Catalysed by phosphoribosylaminoimidazolecarboxamide formyltransferase / IMP cyclohydrolase: 17888746.
- IMP <=> Xanthosine 5'-phosphate. IMP + NAD+ + H2O <=> Xanthosine 5'-phosphate + NADH + H+ (R01130, EC 1.1.1.205). Catalysed by IMP dehydrogenase: 17894526, 17900858.
- Xanthosine 5'-phosphate <=> Xanthine. Xanthosine 5'-phosphate + Diphosphate <=> Xanthine + 5-Phospho-alpha-D-ribose 1-diphosphate (R02142, EC 2.4.2.8). Catalysed by hypoxanthine phosphoribosyltransferase: 17896221.
- Xanthosine 5'-phosphate <=> Xanthosine. Xanthosine 5'-phosphate + H2O <=> Xanthosine + Orthophosphate (R02719, EC 3.1.3.5). Catalysed by 5'/3'-nucleotidase: 17877814, 17894811.
